One subsystem of Path2Models BMID000000141630, a genome-scale metabolic model of Salmonella enterica subsp. enterica serovar Typhi str. P-stx-12: 19 reactions and 18 genes.
The model assigns no subsystems; reactions are grouped by the KEGG pathway of their KEGG reaction, so a group may be only a fragment of its pathway. Arrows are two-way because the pipeline did not curate directions.

1. Biotinyl-5'-AMP:apo-[carboxylase] ligase (AMP-forming), EC 6.3.4.10, 6.3.4.11, 6.3.4.15, 6.3.4.9
   H(+) + AMP + Holo-[carboxylase] <-> biotinyl-5'-AMP + Apo-[carboxylase]  (intracellular)
   Genes: STBHUCCB_36680

2. biotin:CoA ligase (AMP-forming), EC 6.2.1.11, 6.3.4.10, 6.3.4.11, 6.3.4.15, 6.3.4.9
   H(+) + ATP + biotin <-> diphosphate(3-) + biotinyl-5'-AMP  (intracellular)
   Genes: STBHUCCB_36680

3. 6-Carboxyhyxanoate:CoA ligase (AMP-forming), EC 6.2.1.14
   diphosphate(3-) + AMP + pimeloyl-CoA(5-) <-> CoA + pimelate(2-) + ATP  (intracellular)
   Genes: MetaCyc_GH9O_2721_MONOMER

4. 7,8-Diaminononanoate:carbon-dioxide cyclo-ligase, EC 6.3.3.3
   3 H(+) + dethiobiotin(1-) + ADP + phosphate <-> 7,8-diaminononanoate cation + CO(2) + ATP  (intracellular)
   Genes: STBHUCCB_14960 or STBHUCCB_22160 or MetaCyc_GH9O_1819_MONOMER or MetaCyc_GH9O_2719_MONOMER

5. 6-Carboxyhexanoyl-CoA:L-alanine C-carboxyhexanoyltransferase (decarboxylating), EC 2.3.1.47
   H(+) + L-alanine zwitterion + pimeloyl-CoA(5-) <-> 8-amino-7-oxononanoic acid zwitterion + CoA + CO(2)  (intracellular)
   Genes: STBHUCCB_22180 or MetaCyc_GH9O_2721_MONOMER

6. S-Adenosyl-L-methionine:8-amino-7-oxononanoate aminotransferase, EC 2.6.1.62
   8-amino-7-oxononanoic acid zwitterion + S-adenosyl-L-methionine <-> 7,8-diaminononanoate cation + S-adenosyl-4-methylthio-2-oxobutanoate  (intracellular)
   Genes: STBHUCCB_22200 or MetaCyc_GH9O_2723_MONOMER

7. RXN-11484.c, EC 2.3.1.47
   8-amino-7-oxononanoic acid zwitterion + CO(2) + holo-[acyl-carrier protein] <-> Pimelyl-[acyl-carrier protein] + L-alanine zwitterion  (intracellular)
   Genes: STBHUCCB_22180

8. pimelyl-[acyl-carrier protein] methyl ester hydrolase, EC 3.1.1.85
   Pimelyl-[acyl-carrier protein] + methanol <-> Pimelyl-[acyl-carrier protein] methyl ester + H2O  (intracellular)
   Genes: STBHUCCB_42290

9. pimelyl-[acyl-carrier protein]-methyl-ester:NADP+ oxidoreductase, EC 1.3.1.10
   H(+) + NADPH + Enoylpimeloyl-[acp] methyl ester <-> Pimelyl-[acyl-carrier protein] methyl ester + NADP(+)  (intracellular)
   Genes: STBHUCCB_17110

10. 3-hydroxyglutaryl-[acp]-methyl-ester:NADP+ oxidoreductase, EC 1.1.1.100
   H(+) + NADPH + 3-Ketoglutaryl-[acp] methyl ester <-> NADP(+) + 3-Hydroxyglutaryl-[acp] methyl ester  (intracellular)
   Genes: STBHUCCB_18340

11. 3-hydroxyglutaryl-[acp]-methyl-ester hydro-lyase, EC 4.2.1.59
   H2O + Enoylglutaryl-[acp] methyl ester <-> 3-Hydroxyglutaryl-[acp] methyl ester  (intracellular)
   Genes: STBHUCCB_2490

12. glutaryl-[acp]-methyl-ester:NADP+ oxidoreductase, EC 1.3.1.10
   H(+) + NADPH + Enoylglutaryl-[acp] methyl ester <-> NADP(+) + Glutaryl-[acp] methyl ester  (intracellular)
   Genes: STBHUCCB_17110

13. glutaryl-[acp]-methyl-ester:malonyl-[acyl-carrier protein] C-acyltransferase (decarboxylating), EC 2.3.1.179, 2.3.1.41
   CO(2) + holo-[acyl-carrier protein] + 3-Ketopimeloyl-[acp] methyl ester <-> carboxyacetyl-[acyl-carrier protein] + Glutaryl-[acp] methyl ester  (intracellular)
   Genes: STBHUCCB_5240 or STBHUCCB_18320

14. S-adenosyl-L-methionine:malonyl-CoA O-methyltransferase, EC 2.1.1.197
   H(+) + S-adenosyl-L-homocysteine + Malonyl-[acp] methyl ester <-> S-adenosyl-L-methionine + carboxyacetyl-[acyl-carrier protein]  (intracellular)
   Genes: STBHUCCB_22170

15. dethiobiotin:sulfur sulfurtransferase, EC 2.8.1.6
   2 H(+) + dethiobiotin(1-) + 2 S-adenosyl-L-methionine + 2 e(-) + a sulfur acceptor <-> biotin + 2 5'-deoxyadenosine + 2 L-methionine zwitterion  (intracellular)
   Genes: STBHUCCB_22190

16. Biotin sulfoxide reductase, EC 1.-.-.-
   H2O + biotin + NADP(+) <-> H(+) + biotinate sulfoxide + NADPH  (intracellular)
   Genes: STBHUCCB_40910

17. malonyl-[acyl-carrier protein]-methyl-ester:malonyl-[acyl-carrier protein] C-acyltransferase, EC 2.3.1.179, 2.3.1.41
   CO(2) + holo-[acyl-carrier protein] + 3-Ketoglutaryl-[acp] methyl ester <-> carboxyacetyl-[acyl-carrier protein] + Malonyl-[acp] methyl ester  (intracellular)
   Genes: STBHUCCB_5240 or STBHUCCB_18320

18. 3-hydroxypimeloyl-[acp]-methyl-ester:NADP+ oxidoreductase, EC 1.1.1.100
   H(+) + NADPH + 3-Ketopimeloyl-[acp] methyl ester <-> NADP(+) + 3-Hydroxypimeloyl-[acp] methyl ester  (intracellular)
   Genes: STBHUCCB_18340

19. 3-hydroxypimeloyl-[acp]-methyl-ester hydro-lyase, EC 4.2.1.59
   H2O + Enoylpimeloyl-[acp] methyl ester <-> 3-Hydroxypimeloyl-[acp] methyl ester  (intracellular)
   Genes: STBHUCCB_2490

Genes: STBHUCCB_36680, STBHUCCB_22190, STBHUCCB_14960, STBHUCCB_22160, MetaCyc_GH9O_1819_MONOMER, MetaCyc_GH9O_2719_MONOMER, STBHUCCB_22200, MetaCyc_GH9O_2723_MONOMER, STBHUCCB_22180, MetaCyc_GH9O_2721_MONOMER, STBHUCCB_42290, STBHUCCB_22170, STBHUCCB_18340, STBHUCCB_2490, STBHUCCB_17110, STBHUCCB_5240, STBHUCCB_18320, STBHUCCB_40910

Subsystem: Biotin metabolism